One subsystem of AGORA2 Blautia nov ERR2221269, a genome-scale metabolic model of Blautia nov ERR2221269, version 2.01: 15 reactions and 19 genes.

reaction | equation | compartment | EC | gene rule | PMID
5-deoxyadenosine nuclosidase | 5-Deoxyadenosine + Water => 5-deoxyribose + Adenine | cytosol | - | - | -
acetylornithine transaminase | N(2)-acetyl-L-ornithine + 2-Oxoglutarate <=> 2-acetamido-5-oxopentanoate + L-glutamate | cytosol | 2.6.1.11 | ERR2221269.contigs.RAST.CDS.2866 | -
glutamate 5-kinase | ATP + L-glutamate => ADP + L-Glutamate 5-phosphate | cytosol | 2.7.2.11 | ERR2221269.contigs.RAST.CDS.3557 | -
Glutamate-5-semialdehyde dehydrogenase, reversible | L-Glutamate 5-phosphate + proton + Nicotinamide adenine dinucleotide phosphate - reduced <=> L-Glutamate 5-semialdehyde + Nicotinamide adenine dinucleotide phosphate + hydrogenphosphate | cytosol | 1.2.1.41 | ERR2221269.contigs.RAST.CDS.3560 | -
ornithine transacetylase | N(2)-acetyl-L-ornithine + L-glutamate <=> N-acetyl-L-glutamate(2-) + Ornithine | cytosol | 2.3.1.35 | ERR2221269.contigs.RAST.CDS.2864 | -
acetylglutamate kinase | N-acetyl-L-glutamate(2-) + ATP => N-acetyl-L-gamma-glutamyl phosphate(3-) + ADP | cytosol | 2.7.2.8 | ERR2221269.contigs.RAST.CDS.2865 | -
ornithine cyclodeaminase | Ornithine => Ammonium + L-proline | cytosol | 4.3.1.12 | ERR2221269.contigs.RAST.CDS.1599 | -
L-ProlineNADP+ 5-oxidoreductase | Nicotinamide adenine dinucleotide phosphate + L-proline <=> 1-Pyrroline-5-carboxylate + 2 proton + Nicotinamide adenine dinucleotide phosphate - reduced | cytosol | 1.5.1.2 | ERR2221269.contigs.RAST.CDS.428 | -
L-ProlineNAD+ 5-Oxidoreductase | Nicotinamide adenine dinucleotide + L-proline => 1-Pyrroline-5-carboxylate + 2 proton + Nicotinamide adenine dinucleotide - reduced | cytosol | 1.5.1.2, 1.5.99.8 | ERR2221269.contigs.RAST.CDS.428 | -
arginine decarboxylase | L-arginine + proton => agmatinium(2+) + Carbon dioxide | cytosol | 4.1.1.19 | ERR2221269.contigs.RAST.CDS.1064 or ERR2221269.contigs.RAST.CDS.3472 | -
agmatinase | agmatinium(2+) + Water => Putrescine + Urea | cytosol | 3.5.3.11 | ERR2221269.contigs.RAST.CDS.3475 | -
Carbamate kinase | ATP + Carbon dioxide + Ammonium => ADP + Carbamoyl phosphate + 2 proton | cytosol | - | ERR2221269.contigs.RAST.CDS.3851 or ERR2221269.contigs.RAST.CDS.2239 | -
L-Erythro-4-Hydroxyglutamate:2-Oxoglutarate Aminotransferase | 2-Oxoglutarate + erythro-4-hydroxy-L-glutamate(1-) => 4-hydroxy-2-oxoglutarate(2-) + L-glutamate | cytosol | 2.6.1.1 | ERR2221269.contigs.RAST.CDS.3407 or ERR2221269.contigs.RAST.CDS.1328 or ERR2221269.contigs.RAST.CDS.135 or ERR2221269.contigs.RAST.CDS.3548 | -
2-dehydro-3-deoxy-phosphogluconate aldolase | 4-hydroxy-2-oxoglutarate(2-) <=> glyoxylate + Pyruvate | cytosol | 4.1.2.14 | (ERR2221269.contigs.RAST.CDS.1207 or ERR2221269.contigs.RAST.CDS.302) and (ERR2221269.contigs.RAST.CDS.302 or ERR2221269.contigs.RAST.CDS.1207) | -
methylthioadenosine nucleosidase | 5-Methylthioadenosine + Water => 5-Methylthio-D-ribose + Adenine | cytosol | 3.2.2.16 | ERR2221269.contigs.RAST.CDS.3738 and ERR2221269.contigs.RAST.CDS.3738 | -

Genes: ERR2221269.contigs.RAST.CDS.2865, ERR2221269.contigs.RAST.CDS.2866, ERR2221269.contigs.RAST.CDS.3475, ERR2221269.contigs.RAST.CDS.1064, ERR2221269.contigs.RAST.CDS.3472, ERR2221269.contigs.RAST.CDS.3851, ERR2221269.contigs.RAST.CDS.2239, ERR2221269.contigs.RAST.CDS.1207, ERR2221269.contigs.RAST.CDS.302, ERR2221269.contigs.RAST.CDS.3407, ERR2221269.contigs.RAST.CDS.1328, ERR2221269.contigs.RAST.CDS.135, ERR2221269.contigs.RAST.CDS.3548, ERR2221269.contigs.RAST.CDS.3560, ERR2221269.contigs.RAST.CDS.3557, ERR2221269.contigs.RAST.CDS.3738, ERR2221269.contigs.RAST.CDS.1599, ERR2221269.contigs.RAST.CDS.2864, ERR2221269.contigs.RAST.CDS.428

Subsystem: Arginine and proline metabolism